KBase model GCF_000157895.3: Oxidative Phosphorylation
Organism: Mycobacterium kansasii ATCC 12478
15 reactions and 38 genes.
The model file names no subsystems; reactions are grouped by the subsystem or pathway that their identifiers have in BiGG, VMH, KEGG or MetaCyc, so a group may be only a fragment of its pathway.

1. hydrogenase (ubiquinone-8: 2 protons) (rxn10118_c0), EC 1.18.99.1
   2 H+ [cytosol] + H2 [cytosol] + Ubiquinone-8 [cytosol] -> 2 H+ [extracellular space] + Ubiquinol-8 [cytosol]
   Genes: (MKAN_RS23535 and MKAN_RS23540) or (MKAN_RS22165 and MKAN_RS22160 and MKAN_RS22170 and MKAN_RS22185 and MKAN_RS26710)

2. succinate dehyrdogenase (rxn10126_c0)
   FADH2 + Ubiquinone-8 -> FAD + H+ + Ubiquinol-8  (cytosol)
   Genes: (MKAN_RS19820 and MKAN_RS16010 and sdhA and MKAN_RS16015) or sdhC or MKAN_RS19830

3. quinone reductase (rxn08976_c0), EC 1.6.5.2, 1.6.5.3
   NADH + H+ + 2-Demethylmenaquinone 8 -> NAD + 2-Demethylmenaquinol 8  (cytosol)
   Genes: (MKAN_RS16920 and MKAN_RS08195 and MKAN_RS00265 and MKAN_RS00490) or MKAN_RS11720

4. NADH dehydrogenase (demethylmenaquinone-8 & 2.8 protons) (rxn10124_c0), EC 1.6.5.3
   NADH [cytosol] + 3.8 H+ [cytosol] + 2-Demethylmenaquinone 8 [cytosol] <-> NAD [cytosol] + 2.8 H+ [extracellular space] + 2-Demethylmenaquinol 8 [cytosol]
   Genes: MKAN_RS09475

5. NAD(P) transhydrogenase (rxn10125_c0), EC 1.6.1.1
   NADH [cytosol] + NADP [cytosol] + 2 H+ [extracellular space] <-> NAD [cytosol] + NADPH [cytosol] + 2 H+ [cytosol]
   Genes: (MKAN_RS15375 and MKAN_RS15365 and MKAN_RS15370) or sthA

6. lactate oxidation (rxn08792_c0), EC 1.1.2.3
   L-Lactate + Ubiquinone-8 -> Pyruvate + Ubiquinol-8  (cytosol)
   Genes: MKAN_RS00635

7. formate dehydrogenase (quinone-8: 2 protons) (rxn10114_c0), EC 1.2.2.1
   Formate [cytosol] + 3 H+ [cytosol] + Ubiquinone-8 [cytosol] -> CO2 [cytosol] + 2 H+ [extracellular space] + Ubiquinol-8 [cytosol]
   Genes: fdh and MKAN_RS12605 and MKAN_RS12595

8. Nitrate reductase (Ubiquinol-8) (rxn10120_c0), EC 1.7.99.4
   2 H+ [cytosol] + Nitrate [cytosol] + Ubiquinol-8 [cytosol] -> H2O [cytosol] + 2 H+ [extracellular space] + Nitrite [cytosol] + Ubiquinone-8 [cytosol]
   Genes: (MKAN_RS18420 and MKAN_RS04440) or (MKAN_RS18365 and narJ and narI and narH and MKAN_RS07020 and narI and narH)

9. Nitrate reductase (Menaquinol-8) (rxn10121_c0)
   2 H+ [cytosol] + Nitrate [cytosol] + Menaquinol 8 [cytosol] <-> H2O [cytosol] + 2 H+ [extracellular space] + Nitrite [cytosol] + Menaquinone 8 [cytosol]
   Genes: nirB or (MKAN_RS18420 and MKAN_RS04440) or (MKAN_RS18365 and narJ and narI and narH and MKAN_RS07020 and narI and narH)

10. NADH dehydrogenase (menaquinone-8 & 0 protons) (rxn08971_c0), EC 1.6.5.3
   NADH + H+ + Menaquinone 8 -> NAD + Menaquinol 8  (cytosol)
   Genes: (MKAN_RS16920 and MKAN_RS08195 and MKAN_RS00265 and MKAN_RS00490) or MKAN_RS11720

11. cytochrome oxidase bd (menaquinol-8: 2 protons) (rxn10806_c0)
   0.5 O2 [cytosol] + 2 H+ [cytosol] + Menaquinol 8 [cytosol] -> H2O [cytosol] + 2 H+ [extracellular space] + Menaquinone 8 [cytosol]
   Genes: qcrB or MKAN_RS26710 or qcrA or cydB or sdhC

12. NADH dehydrogenase (menaquinone-8 & 2 protons) (rxn10123_c0), EC 1.6.5.3
   NADH [cytosol] + 3 H+ [cytosol] + Menaquinone 8 [cytosol] -> NAD [cytosol] + 2 H+ [extracellular space] + Menaquinol 8 [cytosol]
   Genes: MKAN_RS09475

13. L-Lactate dehydrogenase (menaquinone) (rxn08793_c0), EC 1.1.2.3
   L-Lactate + Menaquinone 8 -> Pyruvate + Menaquinol 8  (cytosol)
   Genes: MKAN_RS00635

14. Hydrogenase (menaquinone8: 2 protons) (rxn10119_c0), EC 1.18.99.1
   2 H+ [cytosol] + H2 [cytosol] + Menaquinone 8 [cytosol] -> 2 H+ [extracellular space] + Menaquinol 8 [cytosol]
   Genes: MKAN_RS23535 and MKAN_RS23540

15. Hydrogenase (Demethylmenaquinone-8: 2 protons) (rxn10117_c0), EC 1.18.99.1
   2 H+ [cytosol] + H2 [cytosol] + 2-Demethylmenaquinone 8 [cytosol] -> 2 H+ [extracellular space] + 2-Demethylmenaquinol 8 [cytosol]
   Genes: MKAN_RS23535 and MKAN_RS23540

Genes: MKAN_RS23535, MKAN_RS23540, MKAN_RS22165, MKAN_RS22160, MKAN_RS22170, MKAN_RS22185, MKAN_RS26710, MKAN_RS19820, MKAN_RS16010, sdhA, MKAN_RS16015, sdhC, MKAN_RS19830, MKAN_RS16920, MKAN_RS08195, MKAN_RS00265, MKAN_RS00490, MKAN_RS11720, MKAN_RS15375, MKAN_RS15365, MKAN_RS15370, sthA, MKAN_RS00635, MKAN_RS09475, fdh, MKAN_RS12605, MKAN_RS12595, nirB, MKAN_RS18420, MKAN_RS04440, MKAN_RS18365, narJ, narI, narH, MKAN_RS07020, qcrB, qcrA, cydB